# Metabolic pathways - Leucobacter viscericola (part 5 of 6)
KEGG pathway lvi01100
Organism: Leucobacter viscericola (Prokaryotes > Bacteria > Actinomycetota > Leucobacter)
Derived from the reference map by orthology, which does not show that the pathway is active here.

Further reactions
Itaconate <=> Itaconyl-CoA. ATP + Itaconate + CoA <=> ADP + Orthophosphate + Itaconyl-CoA (R02404, EC 6.2.1.5). Catalysed by succinyl-CoA synthetase alpha subunit: sucD; succinyl-CoA synthetase beta subunit: sucC.
2-Deoxy-5-keto-D-gluconic acid 6-phosphate <=> 2-Deoxy-5-keto-D-gluconic acid. 2-Deoxy-5-keto-D-gluconic acid + ATP <=> 2-Deoxy-5-keto-D-gluconic acid 6-phosphate + ADP (R05661, EC 2.7.1.92). Catalysed by 5-dehydro-2-deoxygluconokinase: iolC (G7068_09670).
D-Fructose 6-phosphate <=> D-Fructose 1,6-bisphosphate. Diphosphate + D-Fructose 6-phosphate <=> Orthophosphate + D-Fructose 1,6-bisphosphate (R00764, EC 2.7.1.90). Catalysed by ATP-dependent phosphofructokinase / diphosphate-dependent phosphofructokinase: G7068_13020.
GTP <=> Guanosine 3'-diphosphate 5'-triphosphate. ATP + GTP <=> AMP + Guanosine 3'-diphosphate 5'-triphosphate (R00429, EC 2.7.6.5). Catalysed by GTP diphosphokinase / guanosine-3',5'-bis(diphosphate) 3'-diphosphatase: G7068_01850; GTP pyrophosphokinase: G7068_05945.
Guanosine 3'-diphosphate 5'-triphosphate <=> Guanosine 3',5'-bis(diphosphate). Guanosine 3'-diphosphate 5'-triphosphate + H2O <=> Guanosine 3',5'-bis(diphosphate) + Orthophosphate (R03409, EC 3.6.1.11, 3.6.1.40). Catalysed by exopolyphosphatase / guanosine-5'-triphosphate,3'-diphosphate pyrophosphatase: G7068_14915.
Guanosine 3',5'-bis(diphosphate) <=> GDP. Guanosine 3',5'-bis(diphosphate) + H2O <=> GDP + Diphosphate (R00336, EC 3.1.7.2). Catalysed by GTP diphosphokinase / guanosine-3',5'-bis(diphosphate) 3'-diphosphatase: G7068_01850.
GDP <=> GTP. GTP + Pyruvate <=> GDP + Phosphoenolpyruvate (R00430, EC 2.7.1.40). Catalysed by pyruvate kinase: pyk.
Guanine <=> GMP. GMP + Diphosphate <=> Guanine + 5-Phospho-alpha-D-ribose 1-diphosphate (R01229, EC 2.4.2.8). Catalysed by hypoxanthine phosphoribosyltransferase: hpt (G7068_06250).
Xanthine <=> Xanthosine 5'-phosphate. Xanthosine 5'-phosphate + Diphosphate <=> Xanthine + 5-Phospho-alpha-D-ribose 1-diphosphate (R02142, EC 2.4.2.8). Catalysed by hypoxanthine phosphoribosyltransferase: hpt.
Xanthosine 5'-phosphate <=> Xanthosine. Xanthosine 5'-phosphate + H2O <=> Xanthosine + Orthophosphate (R02719, EC 3.1.3.5). Catalysed by 5'-nucleotidase: G7068_11540.
Xanthosine <=> Xanthine. Xanthosine + Orthophosphate <=> Xanthine + alpha-D-Ribose 1-phosphate (R02297, EC 2.4.2.1). Catalysed by purine-nucleoside phosphorylase: G7068_07640.
dGTP <=> dGMP. dGTP + H2O <=> dGMP + Diphosphate (R01855, EC 3.6.1.-). Catalysed by XTP/dITP diphosphohydrolase: rdgB (G7068_02465).
dGTP <=> Deoxyguanosine. dGTP + H2O <=> Deoxyguanosine + Triphosphate (R01856, EC 3.1.5.1). Catalysed by dGTPase: G7068_00985, dgt (G7068_12230).
Deoxyguanosine <=> dGMP. dGMP + H2O <=> Deoxyguanosine + Orthophosphate (R01968, EC 3.1.3.5). Catalysed by 5'-nucleotidase: G7068_11540.
Deoxyguanosine <=> Guanine. Deoxyguanosine + Orthophosphate <=> Guanine + 2-Deoxy-D-ribose 1-phosphate (R01969, EC 2.4.2.1). Catalysed by purine-nucleoside phosphorylase: G7068_07640.
Dihydrofolate <=> Folate. Dihydrofolate + NAD+ <=> Folate + NADH + H+ (R02235, EC 1.5.1.3). Catalysed by dihydrofolate reductase: G7068_03850.
Folate <=> Tetrahydrofolate. Tetrahydrofolate + 2 NAD+ <=> Folate + 2 NADH + 2 H+ (R00937, EC 1.5.1.3). Catalysed by dihydrofolate reductase: G7068_03850.
Tetrahydrofolate <=> 10-Formyltetrahydrofolate. 10-Formyltetrahydrofolate + H2O <=> Formate + Tetrahydrofolate (R00944, EC 3.5.1.10). Catalysed by formyltetrahydrofolate deformylase: purU (G7068_12290).
Folinic acid <=> 5,10-Methenyltetrahydrofolate. ATP + Folinic acid + H+ <=> ADP + Orthophosphate + 5,10-Methenyltetrahydrofolate (R02301, EC 6.3.3.2). Catalysed by 5-formyltetrahydrofolate cyclo-ligase: G7068_06785.
Tetrahydrofolate <=> 10-Formyltetrahydrofolate. L-Methionyl-tRNA + 10-Formyltetrahydrofolate <=> Tetrahydrofolate + N-Formylmethionyl-tRNA (R03940, EC 2.1.2.9). Catalysed by methionyl-tRNA formyltransferase: G7068_15565.
Tetrahydrofolate <=> 5,10-Methenyltetrahydrofolate. 5'-Phosphoribosylglycinamide + 5,10-Methenyltetrahydrofolate + H2O <=> 5'-Phosphoribosyl-N-formylglycinamide + Tetrahydrofolate (R04326, EC 2.1.2.2). Catalysed by phosphoribosylglycinamide formyltransferase 1: G7068_14660.
Folate <=> Tetrahydrofolate. Tetrahydrofolate + 2 NADP+ <=> Folate + 2 NADPH + 2 H+ (R00940, EC 1.5.1.3). Catalysed by dihydrofolate reductase: G7068_03850.
Dihydrofolate <=> Folate. Dihydrofolate + NADP+ <=> Folate + NADPH + H+ (R02236, EC 1.5.1.3). Catalysed by dihydrofolate reductase: G7068_03850.
L-Methionine <=> Methanethiol. O-Acetyl-L-homoserine + Methanethiol <=> L-Methionine + Acetate (R00651, EC 2.5.1.49). Catalysed by O-acetylhomoserine (thiol)-lyase: G7068_05055, G7068_12210.
Adenylyl sulfate <=> P1,P4-Bis(5'-adenosyl)tetraphosphate. Adenylyl sulfate + ATP <=> Sulfate + P1,P4-Bis(5'-adenosyl)tetraphosphate (R01618, EC 2.7.7.53). Catalysed by ATP adenylyltransferase: G7068_01015.
Adenosine <=> Adenine. Adenosine + Orthophosphate <=> Adenine + alpha-D-Ribose 1-phosphate (R01561, EC 2.4.2.1). Catalysed by purine-nucleoside phosphorylase: G7068_07640.
AMP <=> Adenine. AMP + Diphosphate <=> Adenine + 5-Phospho-alpha-D-ribose 1-diphosphate (R00190, EC 2.4.2.7). Catalysed by adenine phosphoribosyltransferase: G7068_10490.
P1,P4-Bis(5'-adenosyl)tetraphosphate <=> ADP. ADP + ATP <=> Orthophosphate + P1,P4-Bis(5'-adenosyl)tetraphosphate (R00126, EC 2.7.7.53). Catalysed by ATP adenylyltransferase: G7068_01015.
3',5'-Cyclic AMP <=> AMP. 3',5'-Cyclic AMP + H2O <=> AMP (R00191, EC 3.1.4.53). Catalysed by 3',5'-cyclic-AMP phosphodiesterase: G7068_07265.
dATP <=> dADP. dATP + Pyruvate <=> dADP + Phosphoenolpyruvate (R01138, EC 2.7.1.40). Catalysed by pyruvate kinase: pyk.
dADP <=> dAMP. ATP + dAMP <=> ADP + dADP (R01547, EC 2.7.4.3). Catalysed by adenylate kinase: G7068_14270.
dAMP <=> Deoxyadenosine. dAMP + H2O <=> Deoxyadenosine + Orthophosphate (R02088, EC 3.1.3.5). Catalysed by 5'-nucleotidase: G7068_11540.
Deoxyadenosine <=> Adenine. Deoxyadenosine + Orthophosphate <=> Adenine + 2-Deoxy-D-ribose 1-phosphate (R02557, EC 2.4.2.1). Catalysed by purine-nucleoside phosphorylase: G7068_07640.
Methanesulfonic acid <=> Sulfite. Methanesulfonic acid + Reduced FMN + Oxygen <=> FMN + Sulfite + H2O + Formaldehyde (R10206, EC 1.14.14.34, 1.14.14.5). Catalysed by FMN reductase: G7068_07500.
1-(5'-Phosphoribosyl)-5-amino-4-imidazolecarboxamide <=> 5-Amino-4-imidazolecarboxyamide. 1-(5'-Phosphoribosyl)-5-amino-4-imidazolecarboxamide + Diphosphate <=> 5-Amino-4-imidazolecarboxyamide + 5-Phospho-alpha-D-ribose 1-diphosphate (R04378, EC 2.4.2.7). Catalysed by adenine phosphoribosyltransferase: G7068_10490.
Hypoxanthine <=> Deoxyinosine. Deoxyinosine + Orthophosphate <=> Hypoxanthine + 2-Deoxy-D-ribose 1-phosphate (R02748, EC 2.4.2.1). Catalysed by purine-nucleoside phosphorylase: G7068_07640.
IMP <=> Hypoxanthine. IMP + Diphosphate <=> Hypoxanthine + 5-Phospho-alpha-D-ribose 1-diphosphate (R01132, EC 2.4.2.8). Catalysed by hypoxanthine phosphoribosyltransferase: hpt.
IMP <=> GMP. IMP + Ammonia + NADP+ <=> GMP + NADPH + H+ (R01134, EC 1.7.1.7). Catalysed by GMP reductase: G7068_15015.
Dimethylallyl diphosphate <=> tRNA containing 6-isopentenyladenosine. Dimethylallyl diphosphate + tRNA adenine <=> Diphosphate + tRNA containing 6-isopentenyladenosine (R01122, EC 2.5.1.75). Catalysed by tRNA dimethylallyltransferase: miaA (G7068_03770).
3-Methyl-2-oxobutanoic acid <=> L-Valine. L-Valine + Pyruvate <=> 3-Methyl-2-oxobutanoic acid + L-Alanine (R01215, EC 2.6.1.66). Catalysed by alanine-synthesizing transaminase: G7068_10655.
3-Methyl-2-oxobutanoic acid <=> [Dihydrolipoyllysine-residue (2-methylpropanoyl)transferase] S-(2-methylpropanoyl)dihydrolipoyllysine. 3-Methyl-2-oxobutanoic acid + Enzyme N6-(lipoyl)lysine <=> [Dihydrolipoyllysine-residue (2-methylpropanoyl)transferase] S-(2-methylpropanoyl)dihydrolipoyllysine + CO2 (R01701, EC 1.2.4.4). Catalysed by 2-oxoisovalerate dehydrogenase E1 component subunit alpha: G7068_09590, pdhA; 2-oxoisovalerate dehydrogenase E1 component subunit beta: G7068_09595, G7068_10225.
2-Oxobutanoate <=> 2-(alpha-Hydroxypropyl)thiamine diphosphate. 2-Oxobutanoate + Thiamin diphosphate <=> 2-(alpha-Hydroxypropyl)thiamine diphosphate + CO2 (R10996, EC 1.2.4.4). Catalysed by 2-oxoisovalerate dehydrogenase E1 component subunit alpha: G7068_09590, pdhA; 2-oxoisovalerate dehydrogenase E1 component subunit beta: G7068_09595, G7068_10225.
2-(alpha-Hydroxypropyl)thiamine diphosphate <=> Enzyme N6-(S-propyldihydrolipoyl)lysine. 2-(alpha-Hydroxypropyl)thiamine diphosphate + Enzyme N6-(lipoyl)lysine <=> Enzyme N6-(S-propyldihydrolipoyl)lysine + Thiamin diphosphate (R10997, EC 1.2.4.4). Catalysed by 2-oxoisovalerate dehydrogenase E1 component subunit alpha: G7068_09590, pdhA; 2-oxoisovalerate dehydrogenase E1 component subunit beta: G7068_09595, G7068_10225.
(S)-3-Methyl-2-oxopentanoic acid <=> [Dihydrolipoyllysine-residue (2-methylpropanoyl)transferase] S-(2-methylbutanoyl)dihydrolipoyllysine. (S)-3-Methyl-2-oxopentanoic acid + Enzyme N6-(lipoyl)lysine <=> [Dihydrolipoyllysine-residue (2-methylpropanoyl)transferase] S-(2-methylbutanoyl)dihydrolipoyllysine + CO2 (R04225, EC 1.2.4.4). Catalysed by 2-oxoisovalerate dehydrogenase E1 component subunit alpha: G7068_09590, pdhA; 2-oxoisovalerate dehydrogenase E1 component subunit beta: G7068_09595, G7068_10225.
(S)-2-Methylbutanoyl-CoA <=> [Dihydrolipoyllysine-residue (2-methylpropanoyl)transferase] S-(2-methylbutanoyl)dihydrolipoyllysine. (S)-2-Methylbutanoyl-CoA + Enzyme N6-(dihydrolipoyl)lysine <=> CoA + [Dihydrolipoyllysine-residue (2-methylpropanoyl)transferase] S-(2-methylbutanoyl)dihydrolipoyllysine (R03174, EC 2.3.1.168). Catalysed by 2-oxoisovalerate dehydrogenase E2 component (dihydrolipoyl transacylase): G7068_09600, G7068_10220.
D-Fructose 1-phosphate <=> Glycerone phosphate. D-Fructose 1-phosphate <=> Glycerone phosphate + D-Glyceraldehyde (R02568, EC 4.1.2.13). Catalysed by fructose-bisphosphate aldolase, class II: fbaA.
beta-D-Glucose <=> beta-D-Glucose 6-phosphate. ATP + beta-D-Glucose <=> ADP + beta-D-Glucose 6-phosphate (R01600, EC 2.7.1.2). Catalysed by glucokinase: G7068_12405.
CTP <=> CMP. CTP + H2O <=> CMP + Diphosphate (R00515, EC 3.6.1.-). Catalysed by nucleoside triphosphate pyrophosphatase: G7068_07555.
CMP <=> Cytidine. CMP + H2O <=> Cytidine + Orthophosphate (R00511, EC 3.1.3.5). Catalysed by 5'-nucleotidase: G7068_11540.
Cytidine <=> Uridine. Cytidine + H2O <=> Uridine + Ammonia (R01878, EC 3.5.4.5). Catalysed by cytidine deaminase: G7068_10355.
Uracil <=> Cytosine. Cytosine + H2O <=> Uracil + Ammonia (R00974, EC 3.5.4.1). Catalysed by cytosine/creatinine deaminase: G7068_08100.
CDP <=> CMP. ATP + CMP <=> ADP + CDP (R00512, EC 2.7.4.25). Catalysed by CMP/dCMP kinase: cmk (G7068_13485).
dCTP <=> dCMP. dCTP + H2O <=> dCMP + Diphosphate (R01668, EC 3.6.1.12). Catalysed by dCTP diphosphatase: G7068_11580.
dCTP <=> dUTP. dCTP + H2O <=> dUTP + Ammonia (R02325, EC 3.5.4.13). Catalysed by dCTP deaminase: G7068_10095.
dUDP <=> dUMP. ATP + dUMP <=> ADP + dUDP (R02098, EC 2.7.4.9). Catalysed by dTMP kinase: G7068_12710.
Cadaverine <=> 5-Aminopentanal. Cadaverine + H2O + Oxygen <=> 5-Aminopentanal + Ammonia + Hydrogen peroxide (R06740, EC 1.4.3.21). Catalysed by primary-amine oxidase: G7068_04885.
L-Serine <=> Dehydroalanine. L-Serine <=> Dehydroalanine + H2O (R00590, EC 4.3.1.17). Catalysed by L-serine dehydratase: G7068_05675.
L-Serine <=> 5,10-Methylenetetrahydromethanopterin. L-Serine + 5,6,7,8-Tetrahydromethanopterin <=> 5,10-Methylenetetrahydromethanopterin + Glycine + H2O (R09099, EC 2.1.2.1). Catalysed by glycine hydroxymethyltransferase: G7068_12295.
Chitobiose <=> N-Acetyl-D-glucosamine. Chitobiose + H2O <=> 2 N-Acetyl-D-glucosamine (R00022, EC 3.2.1.52). Catalysed by beta-N-acetylhexosaminidase: G7068_12410.
Uroporphyrinogen I <=> Coproporphyrinogen I. Uroporphyrinogen I <=> Coproporphyrinogen I + 4 CO2 (R04972, EC 4.1.1.37). Catalysed by uroporphyrinogen decarboxylase: hemE.
Heme <=> Heme O. Heme + H2O + trans,trans-Farnesyl diphosphate <=> Heme O + Diphosphate (R07411, EC 2.5.1.141). Catalysed by heme o synthase: G7068_00775.
Heme O <=> Heme A. Heme O + H2O + 2 Acceptor <=> Heme A + 2 Reduced acceptor (R07412, EC 1.17.99.9). Catalysed by heme a synthase: G7068_00765.
Heme <=> Biliverdin. Heme + 6 Reduced ferredoxin + 3 Oxygen + 6 H+ <=> Biliverdin + Fe2+ + CO + 6 Oxidized ferredoxin + 3 H2O (R11579, EC 1.14.15.20). Catalysed by heme oxygenase (biliverdin-producing, ferredoxin): G7068_11035.
Hydroxyproline <=> L-1-Pyrroline-3-hydroxy-5-carboxylate. Hydroxyproline + NAD+ <=> L-1-Pyrroline-3-hydroxy-5-carboxylate + NADH + H+ (R03291, EC 1.5.1.2). Catalysed by pyrroline-5-carboxylate reductase: G7068_11185.
Hydroxyproline <=> L-1-Pyrroline-3-hydroxy-5-carboxylate. Hydroxyproline + NADP+ <=> L-1-Pyrroline-3-hydroxy-5-carboxylate + NADPH + H+ (R03293, EC 1.5.1.2). Catalysed by pyrroline-5-carboxylate reductase: G7068_11185.
L-Proline <=> D-Proline (R01255, EC 5.1.1.4). Catalysed by proline racemase: G7068_14565, G7068_14605.
alpha-D-Ribose 1-phosphate <=> D-Ribose 5-phosphate (R01057, EC 5.4.2.2). Catalysed by phosphoglucomutase: G7068_11545.
UMP <=> UTP. UTP + H2O <=> UMP + Diphosphate (R00662, EC 3.6.1.-). Catalysed by nucleoside triphosphate pyrophosphatase: G7068_07555.
UMP <=> Uridine. UMP + H2O <=> Uridine + Orthophosphate (R00963, EC 3.1.3.5). Catalysed by 5'-nucleotidase: G7068_11540.
UMP <=> Uracil. UMP + Diphosphate <=> Uracil + 5-Phospho-alpha-D-ribose 1-diphosphate (R00966, EC 2.4.2.9). Catalysed by uracil phosphoribosyltransferase: upp (G7068_11170); pyrimidine operon attenuation protein / uracil phosphoribosyltransferase: pyrR (G7068_01700).
Thiamin diphosphate <=> Thiamin monophosphate. Thiamin diphosphate + H2O <=> Thiamin monophosphate + Orthophosphate (R00615, EC 3.6.1.-). Catalysed by ribosome biogenesis GTPase / thiamine phosphate phosphatase: rsgA.
Thiamin diphosphate <=> Thiamin triphosphate. Thiamin diphosphate + ADP <=> Thiamin triphosphate + AMP (R11319, EC 2.7.4.3). Catalysed by adenylate kinase: G7068_14270.
1-Phosphatidyl-D-myo-inositol <=> Inositol 1-phosphate. 1-Phosphatidyl-D-myo-inositol + H2O <=> Inositol 1-phosphate + 1,2-Diacyl-sn-glycerol (R03332, EC 3.1.4.3). Catalysed by phospholipase C: G7068_05220.
Inositol 1-phosphate <=> myo-Inositol. Inositol 1-phosphate + H2O <=> myo-Inositol + Orthophosphate (R01185, EC 3.1.3.25). Catalysed by myo-inositol-1(or 4)-monophosphatase: G7068_04155.
myo-Inositol <=> 2,4,6/3,5-Pentahydroxycyclohexanone. myo-Inositol + NAD+ <=> 2,4,6/3,5-Pentahydroxycyclohexanone + NADH + H+ (R01183, EC 1.1.1.18). Catalysed by myo-inositol 2-dehydrogenase / D-chiro-inositol 1-dehydrogenase: G7068_09700, iolG (G7068_09855), G7068_09930.
2,4,6/3,5-Pentahydroxycyclohexanone <=> 3D-3,5/4-Trihydroxycyclohexane-1,2-dione. 2,4,6/3,5-Pentahydroxycyclohexanone <=> 3D-3,5/4-Trihydroxycyclohexane-1,2-dione + H2O (R02782, EC 4.2.1.44). Catalysed by inosose dehydratase: G7068_09695, G7068_09920.
3D-3,5/4-Trihydroxycyclohexane-1,2-dione <=> 5-Deoxy-D-glucuronate. 3D-3,5/4-Trihydroxycyclohexane-1,2-dione + H2O <=> 5-Deoxy-D-glucuronate (R08603, EC 3.7.1.22). Catalysed by 3D-(3,5/4)-trihydroxycyclohexane-1,2-dione acylhydrolase (decyclizing): iolD (G7068_09880).
5-Deoxy-D-glucuronate <=> 2-Deoxy-5-keto-D-gluconic acid (R08503, EC 5.3.1.30). Catalysed by 5-deoxy-glucuronate isomerase: iolB (G7068_09685).
Menaquinone <=> Menaquinol. Menaquinone + H+ + NADH <=> Menaquinol + NAD+ (R02964, EC 1.6.5.2). Catalysed by NAD(P)H dehydrogenase (quinone): G7068_08395.
4-Hydroxybenzoate <=> 3,4-Dihydroxybenzoate. 4-Hydroxybenzoate + Oxygen + NADPH + H+ <=> 3,4-Dihydroxybenzoate + NADP+ + H2O (R01298, EC 1.14.13.2). Catalysed by p-hydroxybenzoate 3-monooxygenase: G7068_10890.
2-Polyprenyl-6-methoxy-1,4-benzoquinone <=> 2-Polyprenyl-3-methyl-6-methoxy-1,4-benzoquinone. 2-Polyprenyl-6-methoxy-1,4-benzoquinone + S-Adenosyl-L-methionine <=> 2-Polyprenyl-3-methyl-6-methoxy-1,4-benzoquinone + S-Adenosyl-L-homocysteine (R08774). Catalysed by demethylmenaquinone methyltransferase / 2-methoxy-6-polyprenyl-1,4-benzoquinol methylase: ubiE.
Links Ubiquinol and Ubiquinone. 2 Ubiquinol + Oxygen + 4 H+ <=> 2 Ubiquinone + 2 H2O + 4 H+ (R11325, EC 7.1.1.7). Catalysed by cytochrome bd ubiquinol oxidase subunit I: G7068_02020; cytochrome bd ubiquinol oxidase subunit II: cydB (G7068_02015).
L-Homocysteine <=> L-Methionine. S-Methyl-L-methionine + L-Homocysteine <=> 2 L-Methionine (R11063, EC 2.1.1.10). Catalysed by homocysteine S-methyltransferase: mmuM (G7068_01460).
meso-2,6-Diaminoheptanedioate <=> UDP-N-acetylmuramoyl-L-alanyl-gamma-D-glutamyl-meso-2,6-diaminopimelate. ATP + UDP-N-acetylmuramoyl-L-alanyl-D-glutamate + meso-2,6-Diaminoheptanedioate <=> ADP + Orthophosphate + UDP-N-acetylmuramoyl-L-alanyl-gamma-D-glutamyl-meso-2,6-diaminopimelate (R02788, EC 6.3.2.13). Catalysed by UDP-N-acetylmuramoyl-L-alanyl-D-glutamate--2,6-diaminopimelate ligase: G7068_15400.
UDP-N-acetylmuramoyl-L-alanyl-gamma-D-glutamyl-meso-2,6-diaminopimelate <=> UDP-N-acetylmuramoyl-L-alanyl-D-glutamyl-6-carboxy-L-lysyl-D-alanyl-D-alanine. ATP + UDP-N-acetylmuramoyl-L-alanyl-gamma-D-glutamyl-meso-2,6-diaminopimelate + D-Alanyl-D-alanine <=> ADP + Orthophosphate + UDP-N-acetylmuramoyl-L-alanyl-D-glutamyl-6-carboxy-L-lysyl-D-alanyl-D-alanine (R04617, EC 6.3.2.10). Catalysed by UDP-N-acetylmuramoyl-tripeptide--D-alanyl-D-alanine ligase: G7068_15405.
UDP-N-acetylmuramoyl-L-alanyl-D-glutamyl-6-carboxy-L-lysyl-D-alanyl-D-alanine <=> Undecaprenyl-diphospho-N-acetylmuramoyl-L-alanyl-D-glutamyl-meso-2,6-diaminopimeloyl-D-alanyl-D-alanine. UDP-N-acetylmuramoyl-L-alanyl-D-glutamyl-6-carboxy-L-lysyl-D-alanyl-D-alanine + di-trans,poly-cis-Undecaprenyl phosphate <=> UMP + Undecaprenyl-diphospho-N-acetylmuramoyl-L-alanyl-D-glutamyl-meso-2,6-diaminopimeloyl-D-alanyl-D-alanine (R05630, EC 2.7.8.13). Catalysed by phospho-N-acetylmuramoyl-pentapeptide-transferase: G7068_15410.
Undecaprenyl-diphospho-N-acetylmuramoyl-L-alanyl-D-glutamyl-meso-2,6-diaminopimeloyl-D-alanyl-D-alanine <=> Undecaprenyl-diphospho-N-acetylmuramoyl-(N-acetylglucosamine)-L-alanyl-D-glutamyl-meso-2,6-diaminopimeloyl-D-alanyl-D-alanine. Undecaprenyl-diphospho-N-acetylmuramoyl-L-alanyl-D-glutamyl-meso-2,6-diaminopimeloyl-D-alanyl-D-alanine + UDP-N-acetyl-alpha-D-glucosamine <=> Undecaprenyl-diphospho-N-acetylmuramoyl-(N-acetylglucosamine)-L-alanyl-D-glutamyl-meso-2,6-diaminopimeloyl-D-alanyl-D-alanine + UDP (R05032, EC 2.4.1.227). Catalysed by UDP-N-acetylglucosamine--N-acetylmuramyl-(pentapeptide) pyrophosphoryl-undecaprenol N-acetylglucosamine transferase: G7068_15425.
alpha,alpha-Trehalose <=> D-Glucose. alpha,alpha-Trehalose + Orthophosphate <=> D-Glucose + beta-D-Glucose 1-phosphate (R02727, EC 2.4.1.64). Catalysed by alpha,alpha-trehalose phosphorylase: G7068_03485.
UDP-glucose <=> alpha,alpha'-Trehalose 6-phosphate. UDP-glucose + alpha-D-Glucose 6-phosphate <=> UDP + alpha,alpha'-Trehalose 6-phosphate (R02737, EC 2.4.1.15). Catalysed by trehalose 6-phosphate synthase/phosphatase: G7068_05855.
alpha,alpha'-Trehalose 6-phosphate <=> alpha,alpha-Trehalose. alpha,alpha'-Trehalose 6-phosphate + H2O <=> alpha,alpha-Trehalose + Orthophosphate (R02778, EC 3.1.3.12). Catalysed by trehalose 6-phosphate synthase/phosphatase: G7068_05855.
D-Glucuronolactone <=> D-Glucarate. D-Glucuronolactone + NAD+ + 2 H2O <=> D-Glucarate + NADH + H+ (R02957, EC 1.2.1.3). Catalysed by aldehyde dehydrogenase (NAD+): G7068_13040.
L-Xylulose <=> L-Xylulose 1-phosphate. ATP + L-Xylulose <=> ADP + L-Xylulose 1-phosphate (R01902, EC 2.7.1.5). Catalysed by rhamnulokinase: G7068_04015.
L-Arabinose <=> L-Ribulose (R01761, EC 5.3.1.4). Catalysed by L-arabinose isomerase: G7068_04045.
Indole-3-acetaldehyde <=> Indole-3-acetate. Indole-3-acetaldehyde + NAD+ + H2O <=> Indole-3-acetate + NADH + H+ (R02678, EC 1.2.1.3). Catalysed by aldehyde dehydrogenase (NAD+): G7068_13040.
(Indol-3-yl)acetamide <=> Indole-3-acetate. (Indol-3-yl)acetamide + H2O <=> Indole-3-acetate + Ammonia (R03096, EC 3.5.1.4). Catalysed by amidase: G7068_05170, G7068_09965, G7068_13205.
Phenylacetyl-CoA <=> Phenylacetic acid. Phenylacetyl-CoA + H2O <=> Phenylacetic acid + CoA (R09840, EC 3.1.2.-). Catalysed by acyl-CoA thioesterase: paaI (G7068_10160).
3-Oxoadipyl-CoA <=> 3-Oxoadipate. Succinyl-CoA + 3-Oxoadipate <=> Succinate + 3-Oxoadipyl-CoA (R02990, EC 2.8.3.6). Catalysed by 3-oxoadipate CoA-transferase, alpha subunit: G7068_10860; 3-oxoadipate CoA-transferase, beta subunit: G7068_10865.
L-Formylkynurenine <=> Formylanthranilate. L-Formylkynurenine + H2O <=> Formylanthranilate + L-Alanine (R03936, EC 3.7.1.3). Catalysed by kynureninase: kynU.
Formylanthranilate <=> Anthranilate. Formylanthranilate + H2O <=> Formate + Anthranilate (R00988, EC 3.5.1.9). Catalysed by arylformamidase: G7068_05035.
Anthranilate <=> L-Kynurenine. L-Kynurenine + H2O <=> Anthranilate + L-Alanine (R00987, EC 3.7.1.3). Catalysed by kynureninase: kynU.
3-Hydroxyanthranilate <=> Cinnavalininate. 2 3-Hydroxyanthranilate + 4 Oxygen <=> Cinnavalininate + 2 Superoxide + 2 Hydrogen peroxide + 2 H+ (R02670, EC 1.11.1.21). Catalysed by catalase-peroxidase: katG.
Nicotinate D-ribonucleotide <=> Nicotinate. Nicotinate D-ribonucleotide + Diphosphate + ADP + Orthophosphate <=> Nicotinate + 5-Phospho-alpha-D-ribose 1-diphosphate + ATP + H2O + H+ (R01724, EC 6.3.4.21). Catalysed by nicotinate phosphoribosyltransferase: G7068_02770.
Nicotinate D-ribonucleotide <=> Deamino-NAD+. Deamino-NAD+ + H2O <=> AMP + Nicotinate D-ribonucleotide (R03004, EC 3.6.1.22). Catalysed by NAD+ diphosphatase: nudC (G7068_02855).
Nicotinate D-ribonucleotide <=> Nicotinate D-ribonucleoside. Nicotinate D-ribonucleotide + H2O <=> Nicotinate D-ribonucleoside + Orthophosphate (R03346, EC 3.1.3.5). Catalysed by 5'-nucleotidase: G7068_11540.
Nicotinate D-ribonucleoside <=> Nicotinate. Nicotinate D-ribonucleoside + Orthophosphate <=> Nicotinate + alpha-D-Ribose 1-phosphate + H+ (R02295, EC 2.4.2.1). Catalysed by purine-nucleoside phosphorylase: G7068_07640.
NAD+ <=> NADP+. ATP + NAD+ <=> ADP + NADP+ (R00104, EC 2.7.1.23). Catalysed by NAD+ kinase: G7068_13425.
dGDP <=> dGTP. dGTP + Pyruvate <=> dGDP + Phosphoenolpyruvate (R01858, EC 2.7.1.40). Catalysed by pyruvate kinase: pyk.
dGDP <=> dGMP. ATP + dGMP <=> ADP + dGDP (R02090, EC 2.7.4.8). Catalysed by guanylate kinase: gmk.
dCDP <=> dCMP. ATP + dCMP <=> ADP + dCDP (R01665, EC 2.7.4.25). Catalysed by CMP/dCMP kinase: cmk.
dCDP <=> dCMP. dCDP + H2O <=> dCMP + Orthophosphate (R01667, EC 3.6.1.12). Catalysed by dCTP diphosphatase: G7068_11580.
Links Enzyme N6-(lipoyl)lysine + 4-Methyl-2-oxopentanoate and [Dihydrolipoyllysine-residue (2-methylpropanoyl)transferase] S-(3-methylbutanoyl)dihydrolipoyllysine. 4-Methyl-2-oxopentanoate + Enzyme N6-(lipoyl)lysine <=> [Dihydrolipoyllysine-residue (2-methylpropanoyl)transferase] S-(3-methylbutanoyl)dihydrolipoyllysine + CO2 (R01702, EC 1.2.4.4). Catalysed by 2-oxoisovalerate dehydrogenase E1 component subunit alpha: G7068_09590, pdhA; 2-oxoisovalerate dehydrogenase E1 component subunit beta: G7068_09595, G7068_10225.
L-Alanine <=> Pyruvate. L-Alanine + NAD+ + H2O <=> Pyruvate + Ammonia + NADH + H+ (R00396, EC 1.4.1.1). Catalysed by alanine dehydrogenase: ald (G7068_14835).
L-Alanine <=> D-Alanine (R00401, EC 5.1.1.1). Catalysed by alanine racemase: alr (G7068_14360).
4-Guanidinobutanamide <=> 4-Guanidinobutanoate. 4-Guanidinobutanamide + H2O <=> 4-Guanidinobutanoate + Ammonia (R03180, EC 3.5.1.4). Catalysed by amidase: G7068_05170, G7068_09965, G7068_13205.
5-Guanidino-2-oxopentanoate <=> 4-Guanidinobutanal. 5-Guanidino-2-oxopentanoate <=> 4-Guanidinobutanal + CO2 (R03178, EC 4.1.1.75). Catalysed by 5-guanidino-2-oxopentanoate decarboxylase: G7068_13330.
Indole <=> L-Tryptophan. L-Serine + Indole <=> L-Tryptophan + H2O (R00674, EC 4.2.1.20). Catalysed by tryptophan synthase alpha chain: G7068_15700; tryptophan synthase beta chain: trpB.
3-Dehydroshikimate <=> Shikimate. Shikimate + NAD+ <=> 3-Dehydroshikimate + NADH + H+ (R06847, EC 1.1.1.24). Catalysed by quinate/shikimate dehydrogenase (NAD+): G7068_10910.
Pyridoxal phosphate <=> Pyridoxamine phosphate. Pyridoxamine phosphate + H2O + Oxygen <=> Pyridoxal phosphate + Ammonia + Hydrogen peroxide (R00277, EC 1.4.3.5). Catalysed by pyridoxamine 5'-phosphate oxidase: G7068_06630.
Pyridoxamine phosphate <=> Pyridoxamine. ATP + Pyridoxamine <=> ADP + Pyridoxamine phosphate (R02493, EC 2.7.1.35). Catalysed by pyridoxine kinase: pdxY.
Tryptamine <=> Indole-3-acetaldehyde. Tryptamine + H2O + Oxygen <=> Indole-3-acetaldehyde + Ammonia + Hydrogen peroxide (R02173, EC 1.4.3.4). Catalysed by monoamine oxidase: G7068_07730.
Thymine <=> Thymidine. Thymidine + Orthophosphate <=> Thymine + 2-Deoxy-D-ribose 1-phosphate (R01570, EC 2.4.2.4). Catalysed by thymidine phosphorylase: G7068_07750.
dTTP <=> dTMP. dTTP + H2O <=> dTMP + Diphosphate (R11323, EC 3.6.1.-). Catalysed by nucleoside triphosphate pyrophosphatase: G7068_07555.
Thymidine <=> dTMP. dTMP + H2O <=> Thymidine + Orthophosphate (R01569, EC 3.1.3.5). Catalysed by 5'-nucleotidase: G7068_11540.
3-Oxopimeloyl-CoA <=> Glutaryl-CoA. 3-Oxopimeloyl-CoA + CoA <=> Glutaryl-CoA + Acetyl-CoA (R05586, EC 2.3.1.16). Catalysed by acetyl-CoA acyltransferase: G7068_01255.
Biotin <=> Biotinyl-5'-AMP. ATP + Biotin <=> Diphosphate + Biotinyl-5'-AMP (R01074, EC 6.3.4.15). Catalysed by BirA family transcriptional regulator, biotin operon repressor / biotin---[acetyl-CoA-carboxylase] ligase: G7068_12270.
Biotinyl-5'-AMP <=> Holo-[carboxylase]. Biotinyl-5'-AMP + Apo-[carboxylase] <=> AMP + Holo-[carboxylase] (R05145, EC 6.3.4.15). Catalysed by BirA family transcriptional regulator, biotin operon repressor / biotin---[acetyl-CoA-carboxylase] ligase: G7068_12270.
Urea <=> Urea-1-carboxylate. ATP + Urea + HCO3- <=> ADP + Orthophosphate + Urea-1-carboxylate (R00774, EC 6.3.4.6). Catalysed by urea/guanidine carboxylase: G7068_08570.
HCO3- <=> CO2. HCO3- + H+ <=> CO2 + H2O (R10092, EC 4.2.1.1). Catalysed by carbonic anhydrase: G7068_06055.
S-Adenosyl-L-homocysteine <=> S-Inosyl-L-homocysteine. S-Adenosyl-L-homocysteine + H2O <=> S-Inosyl-L-homocysteine + Ammonia (R00193, EC 3.5.4.28). Catalysed by 5-methylthioadenosine/S-adenosylhomocysteine deaminase: G7068_13120.
Tetrahydrobiopterin <=> 7,8-Dihydrobiopterin. Tetrahydrobiopterin + NADP+ <=> 7,8-Dihydrobiopterin + NADPH + H+ (R11765, EC 1.5.1.3). Catalysed by dihydrofolate reductase: G7068_03850.
Naringenin 7-O-beta-D-glucoside <=> Naringin. Naringin + H2O <=> Naringenin 7-O-beta-D-glucoside + beta-L-Rhamnose (R13064, EC 3.2.1.40). Catalysed by alpha-L-rhamnosidase: G7068_04030.
Tyramine <=> 4-Hydroxyphenylacetaldehyde. Tyramine + H2O + Oxygen <=> 4-Hydroxyphenylacetaldehyde + Ammonia + Hydrogen peroxide (R02382, EC 1.4.3.21, 1.4.3.4). Catalysed by monoamine oxidase: G7068_07730; primary-amine oxidase: G7068_04885.
1,3-Diaminopropane <=> 3-Aminopropanal. 1,3-Diaminopropane + Oxygen + H2O <=> 3-Aminopropanal + Ammonia + Hydrogen peroxide (R03139, EC 1.4.3.21). Catalysed by primary-amine oxidase: G7068_04885.
Sphinganine 1-phosphate <=> Ethanolamine phosphate. Sphinganine 1-phosphate <=> Ethanolamine phosphate + Hexadecanal (R02464, EC 4.1.2.27). Catalysed by sphinganine-1-phosphate aldolase: G7068_06030.
Reduced FMN <=> FMN. Reduced FMN + NADP+ <=> FMN + NADPH + H+ (R05706, EC 1.5.1.38). Catalysed by FMN reductase: G7068_07500.
2-Hydroxyhepta-2,4-dienedioate <=> 2,4-Dihydroxyhept-2-enedioate. 2-Hydroxyhepta-2,4-dienedioate + H2O <=> 2,4-Dihydroxyhept-2-enedioate (R06897, EC 4.2.1.-). Catalysed by 2-oxo-hept-3-ene-1,7-dioate hydratase: G7068_04835.
2-Oxohept-3-enedioate <=> 2,4-Dihydroxyhept-2-enedioate. 2-Oxohept-3-enedioate + H2O <=> 2,4-Dihydroxyhept-2-enedioate (R04132, EC 4.2.1.-). Catalysed by 2-oxo-hept-3-ene-1,7-dioate hydratase: G7068_04835.
S-(Hydroxymethyl)glutathione <=> S-Formylglutathione. S-(Hydroxymethyl)glutathione + NAD+ <=> S-Formylglutathione + NADH + H+ (R06983, EC 1.1.1.284). Catalysed by S-(hydroxymethyl)glutathione dehydrogenase / alcohol dehydrogenase: G7068_01520, G7068_05515.
5,6,7,8-Tetrahydromethanopterin + Formaldehyde <=> 5,10-Methylenetetrahydromethanopterin. 5,6,7,8-Tetrahydromethanopterin + Formaldehyde <=> 5,10-Methylenetetrahydromethanopterin + H2O (R08058, EC 4.2.1.147). Catalysed by 5,6,7,8-tetrahydromethanopterin hydro-lyase: fae (G7068_09010).
Molybdoenzyme molybdenum cofactor <=> Guanylyl molybdenum cofactor. Molybdoenzyme molybdenum cofactor + GTP <=> Guanylyl molybdenum cofactor + Diphosphate (R11581, EC 2.7.7.77). Catalysed by molybdenum cofactor guanylyltransferase: G7068_04165.
Dopamine <=> 3,4-Dihydroxyphenylacetaldehyde. Dopamine + H2O + Oxygen <=> 3,4-Dihydroxyphenylacetaldehyde + Ammonia + Hydrogen peroxide (R04300, EC 1.4.3.21, 1.4.3.4). Catalysed by monoamine oxidase: G7068_07730; primary-amine oxidase: G7068_04885.
3-Methoxytyramine <=> 3-Methoxy-4-hydroxyphenylacetaldehyde. 3-Methoxytyramine + H2O + Oxygen <=> 3-Methoxy-4-hydroxyphenylacetaldehyde + Hydrogen peroxide + Ammonia (R04890, EC 1.4.3.4). Catalysed by monoamine oxidase: G7068_07730.
5-Oxoproline <=> L-Glutamate. ATP + 5-Oxoproline + 2 H2O <=> ADP + Orthophosphate + L-Glutamate (R00251, EC 3.5.2.9). Catalysed by 5-oxoprolinase (ATP-hydrolysing) subunit A: pxpA (G7068_08585), G7068_10080.
Propanoate <=> Propanoyl-CoA. ATP + Propanoate + CoA <=> AMP + Diphosphate + Propanoyl-CoA (R00925, EC 6.2.1.1, 6.2.1.17). Catalysed by acetyl-CoA synthetase: G7068_10500, acs; propionyl-CoA synthetase: G7068_04455.
Propanoate <=> Propanoyl phosphate. ATP + Propanoate <=> ADP + Propanoyl phosphate (R01353, EC 2.7.2.1). Catalysed by acetate kinase: G7068_12610.
